Andres (Talon-Jost/SynCom): erythritol biosynthesis II
Organism: an organism or community that the file does not name
4 reactions and 2 genes.

reaction | equation | compartment | EC | gene rule | PMID
rxn00536_c0: Ethanol:NADP+ oxidoreductase | NADP + Ethanol <-> H+ + NADPH + Acetaldehyde | cytosol | 1.1.1.2 | gnl_DSMZ_unitig_0_quiver_consensus_1986969_1985962 | -
rxn00765_c0: Glycerol:NADP+ oxidoreductase | NADP + Glycerol <-> H+ + NADPH + D-Glyceraldehyde | cytosol | 1.1.1.2 | gnl_DSMZ_unitig_0_quiver_consensus_1986969_1985962 or gnl_DSMZ_unitig_0_quiver_consensus_3168040_3167264 | -
rxn01939_c0: indole-3-ethanol:NADP+ oxidoreductase | NADP + Tryptophol <-> H+ + NADPH + Indoleacetaldehyde | cytosol | 1.1.1.2 | gnl_DSMZ_unitig_0_quiver_consensus_1986969_1985962 | -
rxn03546_c0: 6-Hydroxyhexanoate:NADP+ oxidoreductase | NADP + 6-Hydroxyhexanoate <-> H+ + NADPH + 6-Oxohexanoate | cytosol | 1.1.1.2 | gnl_DSMZ_unitig_0_quiver_consensus_1986969_1985962 | -

Genes: gnl_DSMZ_unitig_0_quiver_consensus_1986969_1985962, gnl_DSMZ_unitig_0_quiver_consensus_3168040_3167264